KBase model GCF_000007785.1: Valine, leucine and isoleucine degradation
Organism: Enterococcus faecalis V583
12 reactions and 4 genes.
The model file names no subsystems; reactions are grouped by the subsystem or pathway that their identifiers have in BiGG, VMH, KEGG or MetaCyc, so a group may be only a fragment of its pathway.

1. 2-methylpropanoyl-CoA:enzyme N6-(dihydrolipoyl)lysine S-(2-methylpropanoyl)transferase, EC 2.3.1.168
   Dihydrolipoamide + Isobutyryl-CoA <=> CoA + S-(2-Methylpropionyl)-dihydrolipoamide  (cytosol)
   Genes: EF1658

2. rxn07431, EC 1.2.4.4
   Lipoamide + 2-Methyl-1-hydroxypropyl-TPP <=> TPP + S-(2-Methylpropionyl)-dihydrolipoamide  (cytosol)
   Genes: EF1660 and EF1659

3. rxn07434, EC 1.2.4.4
   TPP + H+ + 3MOP => CO2 + 2-Methyl-1-hydroxybutyl-TPP  (cytosol)
   Genes: EF1659 and EF1660

4. rxn07435, EC 1.2.4.4
   Lipoamide + 2-Methyl-1-hydroxybutyl-TPP <=> TPP + S-(2-Methylbutanoyl)-dihydrolipoamide-E  (cytosol)
   Genes: EF1660 and EF1659

5. rxn07433, EC 1.2.4.4
   Lipoamide + 3-Methyl-1-hydroxybutyl-TPP <=> TPP + S-(3-Methylbutanoyl)-dihydrolipoamide-E  (cytosol)
   Genes: EF1659 and EF1660

6. rxn07430, EC 1.2.4.4
   TPP + H+ + 3-Methyl-2-oxobutanoate => CO2 + 2-Methyl-1-hydroxypropyl-TPP  (cytosol)
   Genes: EF1659 and EF1660

7. rxn07432, EC 1.2.4.4
   TPP + H+ + 4MOP => CO2 + 3-Methyl-1-hydroxybutyl-TPP  (cytosol)
   Genes: EF1660 and EF1659

8. 3-methylbutanoyl-CoA:enzyme N6-(dihydrolipoyl)lysine S-(3-methylbutanoyl)transferase, EC 2.3.1.168
   Dihydrolipoamide + Isovaleryl-CoA <=> CoA + S-(3-Methylbutanoyl)-dihydrolipoamide-E  (cytosol)
   Genes: EF1658

9. (S)-2-methylbutanoyl-CoA:enzyme N6-(dihydrolipoyl)lysine S-(2-methylbutanoyl)transferase, EC 2.3.1.168
   Dihydrolipoamide + 2-Methylbutyryl-CoA <=> CoA + S-(2-Methylbutanoyl)-dihydrolipoamide-E  (cytosol)
   Genes: EF1658

10. L-Isoleucine:2-oxoglutarate aminotransferase, EC 2.6.1.42
   2-Oxoglutarate + L-Isoleucine <=> L-Glutamate + 3MOP  (cytosol)
   Genes: EF1793

11. L-Valine:2-oxoglutarate aminotransferase, EC 2.6.1.42, 2.6.1.6
   2-Oxoglutarate + L-Valine <=> L-Glutamate + 3-Methyl-2-oxobutanoate  (cytosol)
   Genes: EF1793

12. L-Leucine:2-oxoglutarate aminotransferase, EC 2.6.1.42, 2.6.1.6, 2.6.1.67
   2-Oxoglutarate + L-Leucine <=> L-Glutamate + 4MOP  (cytosol)
   Genes: EF1793

Genes: EF1660, EF1659, EF1658, EF1793